Organism: Homo sapiens
Category: Metabolic

Description:
A triglyceride (TG, triacylglycerol, TAG, or triacylglyceride) is an ester derived from glycerol and three fatty acids. Triglycerides are the main constituents of body fat in humans and other animals, as well as vegetable fat. They are also present in the blood to enable the bidirectional transference of adipose fat and blood glucose from the liver, and are a major component of human skin oils. (Wikipedia) De novo biosynthesis of triglycerides is also known as the phosphatidic acid pathway, and it is mainly associated with the liver and adipose tissue. All membrane-localized enzymes are coloured dark green in the image. First, dihydroxyacetone phosphate (or glycerone phosphate) from glycolysis is used by the cytosolic enzyme glycerol-3-phosphate dehydrogenase [NAD(+)] to synthesize sn-glycerol 3-phosphate. Second, the mitochondrial outer membrane enzyme glycerol-3-phosphate acyltransferase esterifies an acyl-group to the sn-1 position of sn-glycerol 3-phosphate to form 1-acyl-sn-glycerol 3-phosphate (lysophosphatidic acid or LPA). The next three steps are localized to the endoplasmic reticulum membrane. The enzyme 1-acyl-sn-glycerol-3-phosphate acyltransferase converts LPA into phosphatidic acid (1,2-diacyl-sn-glycerol 3-phosphate) by esterifying an acyl-group to the sn-2 position of the glycerol backbone. Next, magnesium-dependent phosphatidate phosphatase catalyzes the conversion of phosphatidic acid into diacylglycerol. Last, the enzyme diacylglycerol O-acyltransferase synthesizes triacylglycerol from diacylglycerol and a fatty acyl-CoA.

Proteins:
Glycerol-3-phosphate acyltransferase 1, mitochondrial (GPAM, Q9HCL2); Glycerol-3-phosphate dehydrogenase [NAD(+)], cytoplasmic (GPD1, P21695); 1-acyl-sn-glycerol-3-phosphate acyltransferase alpha (AGPAT1, Q99943); Diacylglycerol O-acyltransferase 1 (DGAT1, O75907); Phosphatidate phosphatase LPIN1 (LPIN1, Q14693)

Metabolites:
Anteisoheneicosanoyl-CoA; Coenzyme A; DG(a-21:0/22:0/0:0); Dihydroxyacetone phosphate; Docosanoyl-CoA; Glycerol 3-phosphate; Hydrogen Ion; LPA(a-21:0/0:0); NAD; NADH; PA(a-21:0/22:0); Phosphate; TG(a-21:0/22:0/14:0); Tetradecanoyl-CoA; Water

Reactions:
1. NADH + Dihydroxyacetone phosphate + Hydrogen Ion => NAD + Glycerol 3-phosphate; catalysed by Glycerol-3-phosphate dehydrogenase [NAD(+)], cytoplasmic (GPD1)
2. Anteisoheneicosanoyl-CoA + Glycerol 3-phosphate => Coenzyme A + LPA(a-21:0/0:0); catalysed by Glycerol-3-phosphate acyltransferase 1, mitochondrial (GPAM)
3. Docosanoyl-CoA + LPA(a-21:0/0:0) => Coenzyme A + PA(a-21:0/22:0); catalysed by 1-acyl-sn-glycerol-3-phosphate acyltransferase alpha (AGPAT1)
4. Water + PA(a-21:0/22:0) => DG(a-21:0/22:0/0:0) + Phosphate; catalysed by Phosphatidate phosphatase LPIN1 (LPIN1)
5. Tetradecanoyl-CoA + DG(a-21:0/22:0/0:0) => Coenzyme A + TG(a-21:0/22:0/14:0); catalysed by Diacylglycerol O-acyltransferase 1 (DGAT1)

Linked pathways:
Glycolysis via Dihydroxyacetone phosphate

References:
PMID 18238778, PMID 21873652, PMID 16214399, PMID 8944226, PMID 24549054, PMID 7772607, PMID 14702039, PMID 17974005

Pathway: De Novo Triacylglycerol Biosynthesis TG(a-21:0/22:0/14:0) (SMP0038187, PW039091)